One subsystem of Path2Models BMID000000140683, a genome-scale metabolic model of Gordonia polyisoprenivorans (strain DSM 44266 / VH2): 3 reactions and 4 genes.
The model assigns no subsystems; reactions are grouped by the KEGG pathway of their KEGG reaction, so a group may be only a fragment of its pathway. Arrows are two-way because the pipeline did not curate directions.

1. L-Valine:2-oxoglutarate aminotransferase, EC 2.6.1.42, 2.6.1.6
   3-methyl-2-oxobutanoate + L-glutamate <=> L-valine zwitterion + 2-oxoglutarate  (intracellular)
   Genes: GPOL_RS14195 or GPOL_RS22685 or GPOL_RS23235 or MetaCyc_GJWY_2823_MONOMER

2. L-Isoleucine:2-oxoglutarate aminotransferase, EC 2.6.1.42, 2.6.1.67
   2-oxoglutarate + L-isoleucine zwitterion <=> (S)-3-methyl-2-oxovalerate + L-glutamate  (intracellular)
   Genes: GPOL_RS14195 or GPOL_RS22685 or MetaCyc_GJWY_2823_MONOMER

3. L-Leucine:2-oxoglutarate aminotransferase, EC 2.6.1.42, 2.6.1.6, 2.6.1.67
   4-methyl-2-oxopentanoate + L-glutamate <=> L-leucine zwitterion + 2-oxoglutarate  (intracellular)
   Genes: GPOL_RS14195 or GPOL_RS22685 or MetaCyc_GJWY_2823_MONOMER

Genes: GPOL_RS14195, GPOL_RS22685, GPOL_RS23235, MetaCyc_GJWY_2823_MONOMER

Subsystem: Glucosinolate biosynthesis